A KEGG organism pathway
Organism: Aeromonas hydrophila subsp. hydrophila AL09-71 (Prokaryotes > Bacteria > other Gammaproteobacteria > Aeromonas)
The steps and any description are KEGG's general ones. This genome's genes are matched to them by orthology.

Interactions and regulation (reference wiring, genes placed by orthology)
ampC inhibits beta-Lactam antibiotics.
beta-Lactam antibiotics indirectly activates V428_06250 [ampG].

Genes
V428_06250: MFS transporter [K08218]
ampC (V428_17475): beta-lactamase/D-alanine carboxypeptidase [K01467; EC 3.5.2.6]

Name of this pathway: beta-Lactam resistance - Aeromonas hydrophila subsp. hydrophila AL09-71
KEGG pathway ahr01501
Class: Human Diseases > Drug resistance: antimicrobial
